AGORA2 Escherichia coli P0302308 5: Tetrahydrobiopterin metabolism
Organism: Escherichia coli P0302308 5
3 reactions and 2 genes.

- 6,7-dihydrobiopterin + H+ + NADH => NAD+ + 5,6,7,8-tetrahydrobiopterin in the cytosol. 6, 7-Dihydropteridine Reductase (EC 1.5.1.34), encoded by ECP03023085_RS04580.
- GTP + H2O => 7,8-dihydroneopterin 3-triphosphate(4-) + Formate + H+ in the cytosol. GTP Cyclohydrolase I (EC 3.5.4.16), encoded by 1116157.3.2635_1.peg.
- 6,7-dihydrobiopterin + H+ + NADPH => NADP+ + 5,6,7,8-tetrahydrobiopterin in the cytosol. NADPH:6, 7-Dihydropteridine Oxidoreductase Ec:1.5.1.34, encoded by ECP03023085_RS04580.

Genes: ECP03023085_RS04580, 1116157.3.2635_1.peg